Cardiolipin Biosynthesis CL(a-15:0/i-15:0/i-18:0/24:0) (PW535797)

Organism: Mus musculus
Category: Metabolic
Propagated by homology from PW412068

Summary:
Cardiolipin (CL) is an important component of the inner mitochondrial membrane where it constitutes about 20% of the total lipid composition. It is essential for the optimal function of numerous enzymes that are involved in mitochondrial energy metabolism (Wikipedia). Cardiolipin biosynthesis occurs mainly in the mitochondria, but there also exists an alternative synthesis route for CDP-diacylglycerol that takes place in the endoplasmic reticulum. This second route may supplement this pathway. All membrane-localized enzymes are coloured dark green in the image. First, dihydroxyacetone phosphate (or glycerone phosphate) from glycolysis is used by the cytosolic enzyme glycerol-3-phosphate dehydrogenase [NAD(+)] to synthesize sn-glycerol 3-phosphate. Second, the mitochondrial outer membrane enzyme glycerol-3-phosphate acyltransferase esterifies an acyl-group to the sn-1 position of sn-glycerol 3-phosphate to form 1-acyl-sn-glycerol 3-phosphate (lysophosphatidic acid or LPA). Third, the enzyme 1-acyl-sn-glycerol-3-phosphate acyltransferase converts LPA into phosphatidic acid (PA or 1,2-diacyl-sn-glycerol 3-phosphate) by esterifying an acyl-group to the sn-2 position of the glycerol backbone. PA is then transferred to the inner mitochondrial membrane to continue cardiolipin synthesis. Fourth, magnesium-dependent phosphatidate cytidylyltransferase catalyzes the conversion of PA into CDP-diacylglycerol. Fifth, CDP-diacylglycerol--glycerol-3-phosphate 3-phosphatidyltransferase synthesizes phosphatidylglycerophosphate (PGP). Sixth, phosphatidylglycerophosphatase and protein-tyrosine phosphatase dephosphorylates PGP to form phosphatidylglycerol (PG). Last, cardiolipin synthase catalyzes the synthesis of cardiolipin by transferring a phosphatidyl group from a second CDP-diacylglycerol to PG. It requires a divalent metal cation cofactor.

Reactions among these elements:
1. Dihydroxyacetone phosphate + NADH => Glycerol 3-phosphate + NAD; catalysed by Glycerol-3-phosphate dehydrogenase [NAD(+)], cytoplasmic (Gpd1)

Proteins:
Glycerol-3-phosphate dehydrogenase [NAD(+)], cytoplasmic (Gpd1, P13707); Glycerol-3-phosphate dehydrogenase [NAD(+)], cytoplasmic (Gpd1, Q5DTS5); 1-Acyl-sn-glycerol-3-phosphate acyltransferase epsilon (Agpat5, Q9D1E8); 1-acyl-sn-glycerol-3-phosphate acyltransferase epsilon (Agpat5, Q8CGN6); Phosphatidate cytidylyltransferase 2 (Cds2, Q99L43); Phosphatidate cytidylyltransferase 2 (Cds2, Q6NSU1); CDP-diacylglycerol--glycerol-3-phosphate 3-phosphatidyltransferase, mitochondrial (Pgs1, Q8BHF7); CDP-diacylglycerol--glycerol-3-phosphate 3-phosphatidyltransferase, mitochondrial (Pgs1, Q8R4R7); Phosphatidylglycerophosphatase and protein-tyrosine phosphatase 1 (Ptpmt1, Q66GT5); Phosphatidylglycerophosphatase and protein-tyrosine phosphatase 1 (Ptpmt1, Q9D622); Glycerol-3-phosphate acyltransferase; Cardiolipin synthase

Genes in the diagram:
Gpam, Crls1

Metabolites:
Anteisopentadecanoyl-CoA; CDP-DG(a-15:0/i-15:0); Coenzyme A; Cytidine monophosphate; Cytidine triphosphate; Dihydroxyacetone phosphate; Glycerol 3-phosphate; Hydrogen Ion; Isopentadecanoyl-CoA; NAD; NADH; PG(16:0/16:0); Phosphate; Pyrophosphate; Water